One subsystem of 2024_论文复原 (nk17111025-hub/ATCC23270-GEM), a genome-scale metabolic model of an organism or community that the file does not name: 5 reactions and 6 genes.
The model file names no subsystems; reactions are grouped by the subsystem or pathway that their identifiers have in BiGG, VMH, KEGG or MetaCyc, so a group may be only a fragment of its pathway.

reaction | equation | compartment | EC | gene rule | PMID
fumarase | L-Malate ⇌ H2O + Fumarate | cytosol | 4.2.1.2 | AFE_2673 | -
isocitrate dehydrogenase (NADP) | NADP + Isocitrate ⇌ CO2 + 2-Oxoglutarate + NADPH | cytosol | 1.1.1.42 | AFE_0424 | -
malate dehydrogenase | NAD + L-Malate ⇌ h + NADH + Oxaloacetate | cytosol | 1.1.1.299, 1.1.1.37 | AFE_3000 | -
citrate synthase | H2O + Acetyl-CoA + Oxaloacetate → h + CoA + Citrate | cytosol | 2.3.3.1, 2.3.3.16, 2.3.3.3 | AFE_3065 | -
succinyl-CoA synthetase (ADP-forming) | ATP + CoA + Succinate ⇌ Orthophosphate + ADP + Succinyl-CoA | cytosol | 6.2.1.5 | AFE_0427 and AFE_0425 | -

Subsystem: Citric Acid Cycle